Lipoic acid metabolism in Meiothermus silvanus (strain ATCC 700542 / DSM 9946 / VI-R2)
Subsystem of Path2Models BMID000000141129, a genome-scale metabolic model of Meiothermus silvanus (strain ATCC 700542 / DSM 9946 / VI-R2). It holds 6 reactions and 4 genes.
The model assigns no subsystems; reactions are grouped by the KEGG pathway of their KEGG reaction, so a group may be only a fragment of its pathway. Arrows are two-way because the pipeline did not curate directions.

reaction | equation | compartment | EC | gene rule | PMID
R07771 | AMP + a [lipoyl-carrier protein] N6-lipoyl-L-lysine ⇌ lipoyl-AMP(1-) + apoprotein | intracellular | 2.7.7.63 | Mesil_0965 | -
ATP:lipoate adenylyltransferase | H(+) + lipoate + ATP ⇌ diphosphate(3-) + lipoyl-AMP(1-) | intracellular | 2.7.7.63 | Mesil_0965 or MetaCyc_GJ9Q_983_MONOMER | -
lipoyl-[acp]:protein N6-lipoyltransferase | holo-[acyl-carrier protein] + a [lipoyl-carrier protein] N6-lipoyl-L-lysine ⇌ Lipoyl-[acp] + apoprotein | intracellular | 2.3.1.181 | Mesil_0832 | -
octanoyl-[acp]:sulfur sulfurtransferase | 2 5'-deoxyadenosine + 2 L-methionine zwitterion + Lipoyl-[acp] ⇌ 2 S-adenosyl-L-methionine + 2 a sulfur acceptor + octanoyl-[acyl-carrier protein] | intracellular | 2.8.1.8 | Mesil_0833 | -
protein N6-(octanoyl)lysine:sulfur sulfurtransferase | 2 5'-deoxyadenosine + 2 L-methionine zwitterion + a [lipoyl-carrier protein] N6-lipoyl-L-lysine ⇌ 2 S-adenosyl-L-methionine + Protein N6-(octanoyl)lysine + 2 a sulfur acceptor | intracellular | 2.8.1.8 | Mesil_0833 | -
octanoyl-[acp]:protein N6-octanoyltransferase | apoprotein + octanoyl-[acyl-carrier protein] ⇌ Protein N6-(octanoyl)lysine + holo-[acyl-carrier protein] | intracellular | 2.3.1.181 | Mesil_0832 | -

Genes: Mesil_0833, Mesil_0832, Mesil_0965, MetaCyc_GJ9Q_983_MONOMER